hh2_transposed_filled_constrained (YahyaFarooqi/AntiGEM): Nucleotide Salvage Pathway
Organism: Bacillus subtilis subsp. subtilis str. 168
26 reactions and 19 genes.
The model file names no subsystems; reactions are grouped by the subsystem or pathway that their identifiers have in BiGG, VMH, KEGG or MetaCyc, so a group may be only a fragment of its pathway.

1. Adenylate kinase, EC 2.7.4.3
   AMP + ATP <=> 2 ADP  (cytosol)
   Genes: adk [BSU01370]
   Rhea 12975, 12973; KEGG R00127; MetaNetX MNXR95450

2. Deoxyadenylate kinase, EC 2.7.4.11, 2.7.4.13, 2.7.4.3
   ATP + DAMP <=> ADP + DADP  (cytosol)
   Genes: adk [BSU01370]
   Rhea 23100, 23103; KEGG R01547; MetaNetX MNXR96117

3. ATP:cytidine 5'-phosphotransferase, EC 2.7.1.48, 2.7.1.213
   ATP + Cytidine => ADP + CMP + H+  (cytosol)
   Genes: udk [BSU27330]
   Rhea 24675, 24676; KEGG R00513; MetaNetX MNXR97041

4. Cytidylate kinase (CMP), EC 2.7.4.25, 2.7.4.14
   ATP + CMP <=> ADP + CDP  (cytosol)
   Genes: cmk [BSU22890]
   Rhea 11603, 11601; KEGG R00512; MetaNetX MNXR97047

5. Nucleoside-diphosphate kinase (ATP:CDP), EC 2.7.4.6
   ATP + CDP <=> ADP + CTP  (cytosol)
   Genes: ndk [BSU22730]
   Rhea 25240, 25239; KEGG R00570; MetaNetX MNXR101936

6. Ribonucleoside-diphosphate reductase (CDP), EC 1.17.4.1
   CDP + Reduced thioredoxin => DCDP + H2O + Oxidized thioredoxin  (cytosol)
   Genes: nrdE [BSU17380] and nrdF [BSU17390] and nrdI [BSU17370]
   KEGG R02024; MetaNetX MNXR104064

7. Nucleoside-diphosphate kinase (ATP:dCDP), EC 2.7.4.6
   ATP + DCDP <=> ADP + DCTP  (cytosol)
   Genes: ndk [BSU22730]
   Rhea 27678, 27681; KEGG R02326; MetaNetX MNXR101939

8. Deoxyguanylate kinase (dGMP:ATP), EC 2.7.4.13, 2.7.4.12, 2.7.4.8
   ATP + DGMP <=> ADP + DGDP  (cytosol)
   Genes: gmk [BSU15680]
   Rhea 12697, 12699; KEGG R02090; MetaNetX MNXR97320

9. Nucleoside-diphosphate kinase (ATP:dGDP), EC 2.7.4.6
   ATP + DGDP <=> ADP + DGTP  (cytosol)
   Genes: ndk [BSU22730]
   Rhea 27692, 27690; KEGG R01857; MetaNetX MNXR96118

10. Deoxyuridine kinase (ATP:Deoxyuridine), EC 2.7.1.145, 2.7.1.21
   ATP + Deoxyuridine => ADP + DUMP + H+  (cytosol)
   Genes: tdk [BSU37060]
   Rhea 28209, 28206; KEGG R02099; MetaNetX MNXR97817

11. Thymidylate synthase, EC 2.1.1.45
   DUMP + 5,10-Methylenetetrahydrofolate => 7,8-Dihydrofolate + DTMP  (cytosol)
   Genes: thyA [BSU17680] or thyB [BSU21820]
   Rhea 12106, 12104; KEGG R02101; MetaNetX MNXR104889

12. DTMP kinase, EC 2.7.4.13, 2.7.4.12, 2.7.4.9
   ATP + DTMP <=> ADP + DTDP  (cytosol)
   Genes: tmk [BSU00280]
   Rhea 13520, 13518; KEGG R02094; MetaNetX MNXR97804

13. Nucleoside-diphosphate kinase (ATP:dTDP), EC 2.7.4.6
   ATP + DTDP <=> ADP + DTTP  (cytosol)
   Genes: ndk [BSU22730]
   Rhea 27682, 27684; KEGG R02093; MetaNetX MNXR101937

14. 5'-nucleotidase (dTMP), EC 3.1.3.35, 3.1.3.89, 3.1.3.5
   DTMP + H2O => Phosphate + Thymidine  (cytosol)
   Genes: yfkN [BSU07840]
   Rhea 11081, 11083; KEGG R01569; MetaNetX MNXR102035

15. Thymidine phosphorylase, EC 2.4.2.4, 2.4.2.2
   Phosphate + Thymidine <=> 2-Deoxy-D-ribose 1-phosphate + Thymine  (cytosol)
   Genes: pdp [BSU39400]
   Rhea 16040, 16038; KEGG R01570; MetaNetX MNXR104887

16. Deoxyuridine phosphorylase, EC 2.4.2.3, 2.4.2.1, 2.4.2.4, 2.4.2.2
   Deoxyuridine + Phosphate <=> 2-Deoxy-D-ribose 1-phosphate + Uracil  (cytosol)
   Genes: pdp [BSU39400]
   Rhea 22825, 22824; KEGG R02484; MetaNetX MNXR97818

17. Purine-nucleoside phosphorylase (Deoxyguanosine), EC 2.4.2.1, 2.4.2.4
   Deoxyguanosine + Phosphate <=> 2-Deoxy-D-ribose 1-phosphate + Guanine  (cytosol)
   Genes: deoD [BSU19630] or pupG [BSU23490]
   Rhea 27741, 27738; KEGG R01969; MetaNetX MNXR103346

18. Guanine phosphoribosyltransferase, EC 2.4.2.8, 2.4.2.7, 2.4.2.22
   Guanine + 5-Phospho-alpha-D-ribose 1-diphosphate <=> GMP + Diphosphate  (cytosol)
   Genes: hprT [BSU00680]
   Rhea 25427, 25426; KEGG R01229; MetaNetX MNXR100409

19. Guanylate kinase (GMP:ATP), EC 2.7.4.8
   ATP + GMP <=> ADP + GDP  (cytosol)
   Genes: gmk [BSU15680]
   Rhea 20783, 20782; KEGG R00332; MetaNetX MNXR100144

20. Pyrimidine-nucleoside phosphorylase (uracil), EC 2.4.2.3, 2.4.2.2
   Phosphate + Uridine <=> Alpha-D-Ribose 1-phosphate + Uracil  (cytosol)
   Genes: pdp [BSU39400]
   Rhea 24391, 24388; KEGG R01876; MetaNetX MNXR103377

21. Nucleoside-diphosphate kinase (ATP:GDP), EC 2.7.4.6
   ATP + GDP <=> ADP + GTP  (cytosol)
   Genes: ndk [BSU22730]
   Rhea 27689, 27686; KEGG R00330; MetaNetX MNXR96119

22. Nucleoside-diphosphate kinase (ATP:UDP), EC 2.7.4.6
   ATP + UDP <=> ADP + UTP  (cytosol)
   Genes: ndk [BSU22730]
   Rhea 25101, 25098; KEGG R00156; MetaNetX MNXR101935

23. Nicotinate-nucleotide adenylyltransferase, EC 2.7.7.18, 2.7.7.1
   ATP + H+ + Nicotinate D-ribonucleotide <=> Deamino-NAD+ + Diphosphate  (cytosol)
   Genes: nadD [BSU25640]
   Rhea 22863, 22861; KEGG R03005; MetaNetX MNXR101978

24. Ribonucleoside-diphosphate reductase (UDP), EC 1.17.4.1
   Reduced thioredoxin + UDP => DUDP + H2O + Oxidized thioredoxin  (cytosol)
   Genes: nrdE [BSU17380] and nrdF [BSU17390] and nrdI [BSU17370]
   KEGG R02018; MetaNetX MNXR104066

25. UMP kinase, EC 2.7.4.4, 2.7.4.22, 2.7.4.14
   ATP + UMP => ADP + UDP  (cytosol)
   Genes: cmk [BSU22890] or pyrH [BSU16510]
   Rhea 24400, 24402; KEGG R00158; MetaNetX MNXR105118

26. Ribonucleoside-diphosphate reductase (ADP), EC 1.17.4.1
   ADP + Reduced thioredoxin => DADP + H2O + Oxidized thioredoxin  (cytosol)
   Genes: nrdE [BSU17380] and nrdF [BSU17390] and nrdI [BSU17370]
   KEGG R02017; MetaNetX MNXR104060

Genes: adk, udk, cmk, gmk, tmk, tdk, hprT, pdp, ndk, nadD, nrdE, nrdF, nrdI, thyA, thyB, yfkN, pyrH, deoD, pupG